Pathway: Lysine biosynthesis - Pseudomonas sp. ML2-2023-6
KEGG pathway psmz00300
Organism: Pseudomonas sp. ML2-2023-6 (Prokaryotes > Bacteria > other Gammaproteobacteria > Pseudomonas)
The steps and any description are KEGG's general ones. This genome's genes are matched to them by orthology.
Only part of this genome's gene assignments is listed here.
Class: Metabolism > Amino acid metabolism

[Lysine biosynthesis, succinyl-DAP pathway, aspartate => lysine (module M00016, complete in this genome)]
1. L-Aspartate => 4-Phospho-L-aspartate. Reaction R00480.
2. 4-Phospho-L-aspartate => L-Aspartate 4-semialdehyde. L-Aspartate 4-semialdehyde + Orthophosphate + NADP+ <=> 4-Phospho-L-aspartate + NADPH + H+ (R02291, EC 1.2.1.11). Catalysed by aspartate-semialdehyde dehydrogenase: asd (V6L79_13065).
3. L-Aspartate 4-semialdehyde => (2S,4S)-4-Hydroxy-2,3,4,5-tetrahydrodipicolinate. Reaction R10147.
4. (2S,4S)-4-Hydroxy-2,3,4,5-tetrahydrodipicolinate => 2,3,4,5-Tetrahydrodipicolinate. 2,3,4,5-Tetrahydrodipicolinate + NAD+ + H2O <=> (2S,4S)-4-Hydroxy-2,3,4,5-tetrahydrodipicolinate + NADH + H+ (R04198, EC 1.17.1.8). Catalysed by 4-hydroxy-tetrahydrodipicolinate reductase: dapB (V6L79_24125). Alternatively: 2,3,4,5-Tetrahydrodipicolinate + NADP+ + H2O <=> (2S,4S)-4-Hydroxy-2,3,4,5-tetrahydrodipicolinate + NADPH + H+ (R04199, EC 1.17.1.8). Catalysed by 4-hydroxy-tetrahydrodipicolinate reductase: dapB.
5. 2,3,4,5-Tetrahydrodipicolinate => N-Succinyl-2-L-amino-6-oxoheptanedioate. Succinyl-CoA + 2,3,4,5-Tetrahydrodipicolinate + H2O <=> CoA + N-Succinyl-2-L-amino-6-oxoheptanedioate (R04365, EC 2.3.1.117). Catalysed by 2,3,4,5-tetrahydropyridine-2,6-dicarboxylate N-succinyltransferase: dapD (V6L79_22440).
6. N-Succinyl-2-L-amino-6-oxoheptanedioate <=> N-Succinyl-LL-2,6-diaminoheptanedioate. N-Succinyl-LL-2,6-diaminoheptanedioate + 2-Oxoglutarate <=> N-Succinyl-2-L-amino-6-oxoheptanedioate + L-Glutamate (R04475, EC 2.6.1.17). Catalysed by N-succinyldiaminopimelate aminotransferase: dapC (V6L79_22425).
7. N-Succinyl-LL-2,6-diaminoheptanedioate => LL-2,6-Diaminoheptanedioate. N-Succinyl-LL-2,6-diaminoheptanedioate + H2O <=> Succinate + LL-2,6-Diaminoheptanedioate (R02734, EC 3.5.1.18). Catalysed by succinyl-diaminopimelate desuccinylase: dapE (V6L79_22465).
8. LL-2,6-Diaminoheptanedioate <=> meso-2,6-Diaminoheptanedioate (R02735, EC 5.1.1.7). Catalysed by diaminopimelate epimerase: dapF (V6L79_03675).
9. meso-2,6-Diaminoheptanedioate => L-Lysine. meso-2,6-Diaminoheptanedioate <=> L-Lysine + CO2 (R00451, EC 4.1.1.20). Catalysed by diaminopimelate decarboxylase: lysA (V6L79_03670), lysA (V6L79_14655).

[Further reactions]
meso-2,6-Diaminoheptanedioate => UDP-N-acetylmuramoyl-L-alanyl-gamma-D-glutamyl-meso-2,6-diaminopimelate. ATP + UDP-N-acetylmuramoyl-L-alanyl-D-glutamate + meso-2,6-Diaminoheptanedioate <=> ADP + Orthophosphate + UDP-N-acetylmuramoyl-L-alanyl-gamma-D-glutamyl-meso-2,6-diaminopimelate (R02788, EC 6.3.2.13). Catalysed by UDP-N-acetylmuramoyl-L-alanyl-D-glutamate--2,6-diaminopimelate ligase: V6L79_07320.
UDP-N-acetylmuramoyl-L-alanyl-gamma-D-glutamyl-meso-2,6-diaminopimelate => UDP-N-acetylmuramoyl-L-alanyl-D-glutamyl-6-carboxy-L-lysyl-D-alanyl-D-alanine. ATP + UDP-N-acetylmuramoyl-L-alanyl-gamma-D-glutamyl-meso-2,6-diaminopimelate + D-Alanyl-D-alanine <=> ADP + Orthophosphate + UDP-N-acetylmuramoyl-L-alanyl-D-glutamyl-6-carboxy-L-lysyl-D-alanyl-D-alanine (R04617, EC 6.3.2.10). Catalysed by UDP-N-acetylmuramoyl-tripeptide--D-alanyl-D-alanine ligase: murF (V6L79_07325).
L-Homoserine <=> L-Aspartate 4-semialdehyde. L-Homoserine + NAD+ <=> L-Aspartate 4-semialdehyde + NADH + H+ (R01773, EC 1.1.1.3). Catalysed by homoserine dehydrogenase: V6L79_22680.
L-Homoserine <=> L-Aspartate 4-semialdehyde. L-Homoserine + NADP+ <=> L-Aspartate 4-semialdehyde + NADPH + H+ (R01775, EC 1.1.1.3). Catalysed by homoserine dehydrogenase: V6L79_22680.

[Modules complete in this genome]
Lysine biosynthesis, succinyl-DAP pathway, aspartate => lysine (M00016)
